CH (cumbof/muODE): molybdopterin biosynthesis
Organism: an organism or community that the file does not name
3 reactions and 3 genes.

1. GTP 8,9-lyase (cyclic pyranopterin monophosphate-forming), EC 4.1.99.22
   H2O + GTP => PPi + H+ + 8-amino-2,12,12-trihydroxy-4,4a,5a,6,9,10,11,11a,12,12a-decahydro-[1,3,2]dioxaphosphinino[4',5':5,6]pyrano[3,2-g]pteridine 2-oxide  (cytosol)
   Genes: CP036523_1_1302

2. RXN-9787, EC 2.8.1.7
   L-Cysteine + a [ThiI sulfur-carrier protein]-L-cysteine => L-Alanine + a ThiI persulfide  (cytosol)
   Genes: CP036523_1_1409 or CP036523_1_1948

3. RXN-9788, EC 2.8.1.7
   2 Reducedferredoxin + a ThiI persulfide + Adenylated-ThiS-Proteins => AMP + 2 Oxidizedferredoxin + a [ThiI sulfur-carrier protein]-L-cysteine + C-terminal Gly-NH-CH(2)-C(O)SH residue  (cytosol)
   Genes: CP036523_1_1409 or CP036523_1_1948